Peptidoglycan biosynthesis in [Eubacterium] sp. CAG:251 / [Clostridium] sp. A254.MGS-251 (metagenomic species pangenome msp_0277)
Subsystem of Gut microbiome atlas model msp_0277, a genome-scale metabolic model of [Eubacterium] sp. CAG:251 / [Clostridium] sp. A254.MGS-251 (metagenomic species pangenome msp_0277). It holds 9 reactions.
The model file names no subsystems; reactions are grouped by the subsystem or pathway that their identifiers have in BiGG, VMH, KEGG or MetaCyc, so a group may be only a fragment of its pathway.

1. UDP-N-acetylmuramoyl-L-alanyl-D-glutamyl-L-lysine:alanyl-D-alanine (rxn03140), EC 6.3.2.10
   ATP + Ala-Ala + UDP-N-acetylmuramoyl-L-alanyl-D-glutamyl-L-lysine → ADP + Phosphate + H+ + UDP-N-acetylmuramoyl-L-alanyl-D-glutamyl-L-lysyl-D-alanyl-D-alanine  (cytosol)

2. UDP-N-acetylmuramoyl-L-alanyl-D-glutamyl-L-lysine:alanyl-D-alanine (rxn03141), EC 6.3.2.10
   ATP + Ala-Ala + UDP-N-acetylmuramoyl-L-alanyl-gamma-D-glutamyl-L-lysine → ADP + Phosphate + H+ + UDPMurAc(oyl-L-Ala-D-gamma-Glu-L-Lys-D-Ala-D-Ala)  (cytosol)

3. UDPMurAc(oyl-L-Ala-D-gamma-Glu-L-Lys-D-Ala-D-Ala):undecaprenyl- (rxn03903), EC 2.7.8.13
   Undecaprenylphosphate + UDPMurAc(oyl-L-Ala-D-gamma-Glu-L-Lys-D-Ala-D-Ala) ⇌ UMP + MurAc(oyl-L-Ala-D-gamma-Glu-L-Lys-D-Ala-D-Ala)-diphospho- undecaprenol  (cytosol)

4. UDPMurAc(oyl-L-Ala-D-gamma-Glu-L-Lys-D-Ala-D-Ala):undecaprenyl- (rxn03904), EC 2.7.8.13
   Undecaprenylphosphate + UDP-N-acetylmuramoyl-L-alanyl-D-glutamyl-6-carboxy-L-lysyl-D-alanyl- D-alanine ⇌ UMP + Undecaprenyl-diphospho-N-acetylmuramoyl-L-alanyl-D-glutamyl-meso-2-6-diaminopimeloyl-D-alanyl-D-alanine  (cytosol)

5. UDP-N-acetylglucosamine-N-acetylmuramyl-(pentapeptide)pyrophosphoryl-undecaprenol N-acetylglucosamine transferase (rxn03408), EC 2.4.1.227
   UDP-N-acetylglucosamine + Undecaprenyl-diphospho-N-acetylmuramoyl-L-alanyl-D-glutamyl-meso-2-6-diaminopimeloyl-D-alanyl-D-alanine ⇌ UDP + Undecaprenyl-diphospho-N-acetylmuramoyl--N-acetylglucosamine-L-ala-D-glu-meso-2-6-diaminopimeloyl-D-ala-D-ala  (cytosol)

6. UDP-N-acetylglucosamine-N-acetylmuramyl-(pentapeptide)pyrophosphoryl-undecaprenol N-acetylglucosamine transferase (rxn03933), EC 2.4.1.227
   UDP-N-acetylglucosamine + MurAc(oyl-L-Ala-D-gamma-Glu-L-Lys-D-Ala-D-Ala)-diphospho- undecaprenol ⇌ UDP + Undecaprenyl-diphospho-N-acetylmuramoyl-(N-acetylglucosamine)-L-alanyl-gamma-D-glutamyl-L-lysyl-D-alanyl-D-alanine  (cytosol)

7. Undecaprenyl-diphospho-N-acetylmuramoyl-(N-acetylglucosamine)- (rxn03407), EC 6.3.1.2
   ATP + NH3 + Undecaprenyl-diphospho-N-acetylmuramoyl-(N-acetylglucosamine)-L-alanyl-gamma-D-glutamyl-L-lysyl-D-alanyl-D-alanine → ADP + Phosphate + H+ + Undecaprenyl-diphospho-N-acetylmuramoyl-(N-acetylglucosamine)-L-alanyl-D-isoglutaminyl-L-lysyl-D-alanyl-D-alanine  (cytosol)

8. glycyl-tRNA:undecaprenyl-diphospho-N-acetylmuramoyl-(N-acetylglucosamine)-L-alanyl-D-isoglutaminyl-L-lysyl-D-alanyl-D-alanine N6-glycyltransferase (rxn14297), EC 2.3.2.-
   Undecaprenyl-diphospho-N-acetylmuramoyl-(N-acetylglucosamine)-L-alanyl-D-isoglutaminyl-L-lysyl-D-alanyl-D-alanine + Glycyl-tRNA(Gly) ⇌ tRNA(Gly) + Und-PP-MurNAc-(GlcNAc)-L-Ala-D-isoglutaminyl-L-Lys-(Gly)-D-Ala-D-Ala  (cytosol)

9. Undecaprenyl-diphosphate phosphohydrolase (rxn03901), EC 3.6.1.27
   H2O + Bactoprenyl diphosphate → Phosphate + H+ + Undecaprenylphosphate  (cytosol)